KBase model GCF_000523235.1: Fatty Acid Degradation
Organism: Nocardia nova SH22a
7 reactions and 100 genes.
The model file names no subsystems; reactions are grouped by the subsystem or pathway that their identifiers have in BiGG, VMH, KEGG or MetaCyc, so a group may be only a fragment of its pathway.

1. (S)-3-Hydroxybutanoyl-CoA:NAD+ oxidoreductase (rxn01451_c0), EC 1.1.1.211, 1.1.1.35
   NAD + (S)-3-Hydroxybutyryl-CoA <-> NADH + H+ + Acetoacetyl-CoA  (cytosol)
   Genes: NONO_RS21445 and NONO_RS06835 and NONO_RS23100 and NONO_RS34905 and NONO_RS00385 and NONO_RS16365 and NONO_RS01410 and NONO_RS08510 and NONO_RS21650 and NONO_RS13570

2. Acetyl-CoA:acetyl-CoA C-acetyltransferase (rxn00178_c0), EC 2.3.1.9
   2 Acetyl-CoA <-> CoA + Acetoacetyl-CoA  (cytosol)
   Genes: (NONO_RS16405 and NONO_RS16520 and NONO_RS01405 and NONO_RS05420 and NONO_RS32340 and NONO_RS18910 and NONO_RS20825 and NONO_RS25040 and NONO_RS36960 and NONO_RS02645 and NONO_RS21670 and NONO_RS21275 and NONO_RS21655 and NONO_RS06680 and NONO_RS30260 and NONO_RS13575 and NONO_RS36480 and NONO_RS06325 and NONO_RS21435 and NONO_RS24900 and NONO_RS16355 and NONO_RS02555 and NONO_RS31060 and NONO_RS18865 and NONO_RS17865) or (NONO_RS18920 and NONO_RS16520 and NONO_RS01405 and NONO_RS32340 and NONO_RS36960 and NONO_RS21670 and NONO_RS21275 and NONO_RS25750 and NONO_RS21655 and NONO_RS06680 and NONO_RS30260 and NONO_RS13575 and NONO_RS36480 and NONO_RS20780 and NONO_RS06325 and NONO_RS21435 and NONO_RS16355 and NONO_RS02555 and NONO_RS13015 and NONO_RS31060 and NONO_RS14095 and NONO_RS25055 and NONO_RS13690 and NONO_RS18865)

3. acyl-CoA dehydrogenase (octanoyl-CoA) (rxn10011_c0)
   NADH + H+ + (2E)-Octenoyl-CoA -> NAD + Octanoyl-CoA  (cytosol)
   Genes: NONO_RS21005 and NONO_RS21270 and NONO_RS21295 and NONO_RS14100

4. acyl-CoA dehydrogenase (tetradecanoyl-CoA) (rxn10014_c0)
   NADH + H+ + (2E)-Tetradecenoyl-CoA -> NAD + Myristoyl-CoA  (cytosol)
   Genes: NONO_RS21005 and NONO_RS21270 and NONO_RS21295 and NONO_RS14100

5. (S)-3-Hydroxybutanoyl-CoA 3-epimerase (rxn02345_c0), EC 5.1.2.3
   (S)-3-Hydroxybutyryl-CoA <-> (R)-3-Hydroxybutanoyl-CoA  (cytosol)
   Genes: NONO_RS21650 and NONO_RS01410

6. (S)-3-Hydroxybutanoyl-CoA hydro-lyase (rxn02167_c0), EC 4.2.1.-, 4.2.1.17, 4.2.1.55
   (S)-3-Hydroxybutyryl-CoA <-> H2O + Crotonyl-CoA  (cytosol)
   Genes: NONO_RS16560 and NONO_RS18945 and NONO_RS33530 and NONO_RS19340 and NONO_RS20960 and NONO_RS13275 and NONO_RS30215 and NONO_RS16290 and NONO_RS19935 and NONO_RS16505 and NONO_RS21280 and NONO_RS05595 and NONO_RS16555 and NONO_RS21065 and NONO_RS24990 and NONO_RS25690 and NONO_RS17810 and NONO_RS16250 and NONO_RS31420 and NONO_RS25005 and NONO_RS18820 and NONO_RS16360 and NONO_RS13680 and NONO_RS15365 and NONO_RS37355 and NONO_RS19030 and NONO_RS18950 and NONO_RS04130 and NONO_RS21100 and NONO_RS21470 and NONO_RS13520 and NONO_RS09770 and NONO_RS03355 and NONO_RS25735 and NONO_RS36370 and NONO_RS15075 and NONO_RS17915 and NONO_RS21385 and NONO_RS13565 and NONO_RS14055 and NONO_RS27920 and NONO_RS02520 and NONO_RS26130 and NONO_RS16285 and NONO_RS21675 and NONO_RS01720 and NONO_RS21015 and NONO_RS17925 and NONO_RS03325 and NONO_RS03660 and NONO_RS18390 and NONO_RS36385

7. Butanoyl-CoA:oxygen 2-oxidoreductase (rxn00872_c0), EC 1.3.3.6, 1.3.8.1, 1.3.99.-
   Crotonyl-CoA + FADH2 -> FAD + H+ + Butyryl-CoA  (cytosol)
   Genes: NONO_RS33740 and NONO_RS35390

Genes: NONO_RS21445, NONO_RS06835, NONO_RS23100, NONO_RS34905, NONO_RS00385, NONO_RS16365, NONO_RS01410, NONO_RS08510, NONO_RS21650, NONO_RS13570, NONO_RS16405, NONO_RS16520, NONO_RS01405, NONO_RS05420, NONO_RS32340, NONO_RS18910, NONO_RS20825, NONO_RS25040, NONO_RS36960, NONO_RS02645, NONO_RS21670, NONO_RS21275, NONO_RS21655, NONO_RS06680, NONO_RS30260, NONO_RS13575, NONO_RS36480, NONO_RS06325, NONO_RS21435, NONO_RS24900, NONO_RS16355, NONO_RS02555, NONO_RS31060, NONO_RS18865, NONO_RS17865, NONO_RS18920, NONO_RS25750, NONO_RS20780, NONO_RS13015, NONO_RS14095, NONO_RS25055, NONO_RS13690, NONO_RS21005, NONO_RS21270, NONO_RS21295, NONO_RS14100, NONO_RS33740, NONO_RS35390, NONO_RS16560, NONO_RS18945, NONO_RS33530, NONO_RS19340, NONO_RS20960, NONO_RS13275, NONO_RS30215, NONO_RS16290, NONO_RS19935, NONO_RS16505, NONO_RS21280, NONO_RS05595, NONO_RS16555, NONO_RS21065, NONO_RS24990, NONO_RS25690, NONO_RS17810, NONO_RS16250, NONO_RS31420, NONO_RS25005, NONO_RS18820, NONO_RS16360, NONO_RS13680, NONO_RS15365, NONO_RS37355, NONO_RS19030, NONO_RS18950, NONO_RS04130, NONO_RS21100, NONO_RS21470, NONO_RS13520, NONO_RS09770, NONO_RS03355, NONO_RS25735, NONO_RS36370, NONO_RS15075, NONO_RS17915, NONO_RS21385, NONO_RS13565, NONO_RS14055, NONO_RS27920, NONO_RS02520, NONO_RS26130, NONO_RS16285, NONO_RS21675, NONO_RS01720, NONO_RS21015, NONO_RS17925, NONO_RS03325, NONO_RS03660, NONO_RS18390, NONO_RS36385